Carbon fixation in photosynthetic organisms in Rhodococcus jostii RHA1
Subsystem of KBase model GCF_000014565.1, a genome-scale metabolic model of Rhodococcus jostii RHA1. It holds 3 reactions and 7 genes.
The model file names no subsystems; reactions are grouped by the subsystem or pathway that their identifiers have in BiGG, VMH, KEGG or MetaCyc, so a group may be only a fragment of its pathway.

- Sedoheptulose 1,7-bisphosphate <-> Glycerone-phosphate + D-Erythrose4-phosphate in the cytosol. Sedoheptulose 1,7-bisphosphate D-glyceraldehyde-3-phosphate-lyase (EC 4.1.2.-, 4.1.2.13), encoded by RHA1_RS27000.
- D-fructose-6-phosphate + Glyceraldehyde3-phosphate <-> D-Xylulose5-phosphate + D-Erythrose4-phosphate in the cytosol. D-Fructose 6-phosphate:D-glyceraldehyde-3-phosphate glycolaldehyde transferase (EC 2.2.1.1), encoded by RHA1_RS35075 or (RHA1_RS18645 and RHA1_RS03880) or (RHA1_RS18640 and RHA1_RS03885).
- Phosphate + D-fructose-6-phosphate -> H2O + Acetylphosphate + D-Erythrose4-phosphate in the cytosol. D-fructose-6-phosphate D-erythrose-4-phosphate-lyase (adding phosphate; acetyl-phosphate-forming) (EC 4.1.2.22), encoded by RHA1_RS07250.

Genes: RHA1_RS27000, RHA1_RS07250, RHA1_RS35075, RHA1_RS18645, RHA1_RS03880, RHA1_RS18640, RHA1_RS03885